Alternate Carbon Metabolism in Collinsella stercoris DSM 13279
Subsystem of EMBL GEMs Collinsella stercoris DSM 13279, a genome-scale metabolic model of Collinsella stercoris DSM 13279. It holds 64 reactions and 45 genes.
The model file names no subsystems; reactions are grouped by the subsystem or pathway that their identifiers have in BiGG, VMH, KEGG or MetaCyc, so a group may be only a fragment of its pathway.

reaction | equation | compartment | EC | gene rule | PMID
S-Propane-1,2-diol facilitated transport | (S)-Propane-1,2-diol [extracellular space] ⇌ (S)-Propane-1,2-diol [cytosol] | several | - | - | -
Lacaldehyde reductase (S-propane-1,2-diol forming) | H+ + L-Lactaldehyde + Nicotinamide adenine dinucleotide - reduced ⇌ (S)-Propane-1,2-diol + Nicotinamide adenine dinucleotide | cytosol | 1.1.1.77 | fucO | -
Arbutin 6-phosphate glucohydrolase | Arbutin 6-phosphate + H2O → D-Glucose 6-phosphate + Hydroquinone | cytosol | 3.2.1.86 | NQ498_RS07440 or NQ498_RS00745 | -
Phosphoglucomutase | D-Glucose 1-phosphate ⇌ D-Glucose 6-phosphate | cytosol | 5.4.2.5 | glmM or NQ498_RS07620 or NQ498_RS02930 or gpmI | -
Alpha,alpha-trehalose-phosphate synthase (UDP-forming) | D-Glucose 6-phosphate + UDPglucose → H+ + Alpha,alpha'-Trehalose 6-phosphate + UDP | cytosol | 2.4.1.15 | - | -
N-acetylmuramate 6-phosphate hydrolase | N-acetylmuramate 6-phosphate + H2O → N-Acetyl-D-glucosamine 6-phosphate + D-Lactate | cytosol | 4.2.1.126 | murQ | -
N-acetylglucosamine-6-phosphate deacetylase | N-Acetyl-D-glucosamine 6-phosphate + H2O → Acetate + D-Glucosamine 6-phosphate | cytosol | 3.5.1.25 | nagA or nagA | -
Glucosamine-6-phosphate deaminase | D-Glucosamine 6-phosphate + H2O → D-Fructose 6-phosphate + Ammonium | cytosol | 3.5.99.6 | agaS or nagB | -
D-fructose 6-phosphate phosphatase | D-Fructose 6-phosphate + H2O → D-Fructose + Phosphate | cytosol | - | NQ498_RS07070 or WP_006720401.1 | -
Hexokinase (D-fructose:ATP) | ATP + D-Fructose → ADP + D-Fructose 6-phosphate + H+ | cytosol | 2.7.1.4 | WP_006719693.1 or NQ498_RS01260 | -
Mannose-6-phosphate isomerase | D-Mannose 6-phosphate ⇌ D-Fructose 6-phosphate | cytosol | 5.3.1.8 | NQ498_RS01420 | -
N-acetylmannosamine 6-phosphate epimerase | N-Acetyl-D-mannosamine 6-phosphate ⇌ N-Acetyl-D-glucosamine 6-phosphate | cytosol | 5.1.3.9 | NQ498_RS07485 or WP_006721672.1 or NQ498_RS00645 | -
Adenosine hydrolase | Adenosine + H2O → Adenine + D-Ribose | cytosol | 3.2.2.8 | NQ498_RS04990 | -
Ribokinase | ATP + D-Ribose → ADP + H+ + Alpha-D-Ribose 5-phosphate | cytosol | 2.7.1.15 | - | -
Phosphopentomutase | Alpha-D-Ribose 1-phosphate ⇌ Alpha-D-Ribose 5-phosphate | cytosol | 5.4.2, 5.4.2.2, 5.4.2.7 | WP_006719713.1 or NQ498_RS02930 | -
Ribose 5-phosphate phosphatase | H2O + Alpha-D-Ribose 5-phosphate → Phosphate + D-Ribose | cytosol | - | NQ498_RS07070 or WP_006720401.1 | -
Alcohol dehydrogenase (butanol) | Nicotinamide adenine dinucleotide + Butanol ⇌ Butanal + H+ + Nicotinamide adenine dinucleotide - reduced | cytosol | 1.1.1, 1.1.1.- | adhE | -
N-acetyl-D-mannosamine kinase | N-Acetyl-D-mannosamine + ATP → N-Acetyl-D-mannosamine 6-phosphate + ADP + H+ | cytosol | 2.7.1.60 | - | -
Arginine deiminase | L-Arginine + H2O → L-Citrulline + Ammonium | cytosol | 3.5.3.6 | arcA | -
6-phospho-beta-glucosidase | H2O + 6pgg c → D-Glucose 6-phosphate + D-Glucose | cytosol | - | NQ498_RS07440 | -
3,5-cyclic-nucleotide phosphodiesterase | H2O + Cyclic diguanosine monophosphate → H+ + 5-Phosphoguanylyl(3->5)guanosine | cytosol | - | WP_006720512.1 or NQ498_RS03155 | -
Cytidine hydrolase | Cytidine + H2O → Cytosine + D-Ribose | cytosol | 3.2.2.8 | NQ498_RS04990 | -
Beta-fructofuranosidase | H2O + Sucrose 6-phosphate → D-Fructose + D-Glucose 6-phosphate | cytosol | 3.2.1.26 | - | -
Fructose-1-phosphate kinase | ATP + D-Fructose 1-phosphate → ADP + D-Fructose 1,6-bisphosphate + H+ | cytosol | 2.7.1.56 | NQ498_RS09170 | -
Glycolate oxidase | Glycolate + Ubiquinone-8 → Glyoxylate + Ubiquinol-8 | cytosol | - | - | -
Hydroxypyruvate reductase (NADPH) | H+ + Hydroxypyruvate + Nicotinamide adenine dinucleotide phosphate - reduced → (R)-Glycerate + Nicotinamide adenine dinucleotide phosphate | cytosol | 1.1.1.81 | - | -
Ketoinositol reductase | Myo-Inositol + Nicotinamide adenine dinucleotide phosphate ⇌ H+ + Nicotinamide adenine dinucleotide phosphate - reduced + 2-Inosose | cytosol | - | NQ498_RS06850 | -
B-galactosidase | H2O + Lactose → D-Galactose + D-Glucose | cytosol | 3.2.1.23 | WP_006721892.1 | -
Galactokinase | ATP + D-Galactose ⇌ ADP + Alpha-D-Galactose 1-phosphate + H+ | cytosol | 2.7.1.6 | NQ498_RS05355 | -
UDPglucose--hexose-1-phosphate uridylyltransferase | Alpha-D-Galactose 1-phosphate + UDPglucose ⇌ D-Glucose 1-phosphate + UDPgalactose | cytosol | 2.7.7.12 | - | -
Maltodextrin phosphorylase (maltohexaose) | Maltohexaose + Phosphate ⇌ D-Glucose 1-phosphate + Maltopentaose | cytosol | 2.4.1.1 | - | -
Maltodextrin phosphorylase (maltoheptaose) | Maltoheptaose + Phosphate ⇌ D-Glucose 1-phosphate + Maltohexaose | cytosol | 2.4.1.1 | - | -
Amylomaltase (maltohexaose) | Maltose + Maltohexaose → D-Glucose + Maltoheptaose | cytosol | 2.4.1.25 | NQ498_RS08965 | -
Amylomaltase (maltopentaose) | Maltose + Maltopentaose → D-Glucose + Maltohexaose | cytosol | 2.4.1.25 | NQ498_RS08965 | -
Maltooligosyltrehalose synthase (maltopentaose) | Maltopentaose → Maltotriosyltrehalose | cytosol | - | - | -
Maltooligosyltrehalose trehalohydrolase (maltotriosyltrehalose) | H2O + Maltotriosyltrehalose → Maltotriose + Trehalose | cytosol | - | - | -
Amylomaltase (maltotriose) | Maltose + Maltotriose → D-Glucose + Maltotetraose | cytosol | 2.4.1.25 | NQ498_RS08965 | -
Amylomaltase (maltotetraose) | Maltose + Maltotetraose → D-Glucose + Maltopentaose | cytosol | 2.4.1.25 | NQ498_RS08965 | -
Maltose trehalose isomerase | Trehalose ⇌ Maltose | cytosol | 5.4.99.16 | - | -
UDPglucose 4-epimerase | UDPglucose ⇌ UDPgalactose | cytosol | 5.1.3.2 | galE or NQ498_RS02405 | -
B-galactosidase | H2O + Lactose → D-Galactose + D-Glucose | periplasm | 3.2.1.23 | - | -
Lactaldehyde dehydrogenase | H2O + L-Lactaldehyde + Nicotinamide adenine dinucleotide → 2 H+ + L-Lactate + Nicotinamide adenine dinucleotide - reduced | cytosol | 1.2.1.22 | adhE | -
Methylisocitrate lyase | Methylisocitrate ⇌ Pyruvate + Succinate | cytosol | 4.1.3.30 | - | -
Methylmalonyl-CoA mutase | Succinyl-CoA → (R)-Methylmalonyl-CoA | cytosol | 5.4.99.2 | - | -
Methylmalonyl-CoA epimerase | (R)-Methylmalonyl-CoA ⇌ (S)-Methylmalonyl-CoA | cytosol | 5.1.99.1 | NQ498_RS06050 | -
2-Oxobutanoate formate lyase | 2-Oxobutanoate + Coenzyme A → Formate + Propanoyl-CoA | cytosol | 2.3.1.54 | pflB or (pflB and pflA) | -
2-methylcitrate synthase | H2O + Oxaloacetate + Propanoyl-CoA → 2-Methylcitrate + Coenzyme A + H+ | cytosol | 2.3.3.5 | NQ498_RS07080 | -
Phosphate acetyltransferase | Phosphate + Propanoyl-CoA → Coenzyme A + Propanoyl phosphate | cytosol | 2.3.1.8 | pta | -
Propionate kinase | ADP + Propanoyl phosphate ⇌ ATP + Propionate (n-C3:0) | cytosol | 2.7.2.15 | NQ498_RS07200 | -
Acetate-CoA ligase (ADP-forming) | ATP + Coenzyme A + Propionate (n-C3:0) → ADP + Phosphate + Propanoyl-CoA | cytosol | 6.2.1.13 | - | -
Phosphofructokinase | ATP + D-Tagatose 6-phosphate → ADP + H+ + D-Tagatose 1,6-biphosphate | cytosol | 2.7.1.56 | NQ498_RS05465 | -
Tagatose-bisphosphate aldolase | D-Tagatose 1,6-biphosphate ⇌ Dihydroxyacetone phosphate + Glyceraldehyde 3-phosphate | cytosol | 4.1.2.40 | - | -
Glycerol-3-phosphate dehydrogenase (NADP) | Glycerol 3-phosphate + Nicotinamide adenine dinucleotide phosphate ⇌ Dihydroxyacetone phosphate + H+ + Nicotinamide adenine dinucleotide phosphate - reduced | cytosol | 1.1.1.94 | WP_040361232.1 | -
Phosphomannomutase | D-Mannose 1-phosphate ⇌ D-Mannose 6-phosphate | cytosol | 5.4.2.8 | NQ498_RS02930 or NQ498_RS03845 | -
Mannose 6-phosphate phosphatase | H2O + D-Mannose 6-phosphate → D-Mannose + Phosphate | cytosol | - | NQ498_RS07070 or WP_006720401.1 | -
Hexokinase (D-mannose:ATP) | ATP + D-Mannose → ADP + H+ + D-Mannose 6-phosphate | cytosol | 2.7.1.7 | - | -
Phosphopentomutase 2 (deoxyribose) | 2-Deoxy-D-ribose 1-phosphate ⇌ 2-Deoxy-D-ribose 5-phosphate | cytosol | 5.4.2.7 | WP_006719713.1 | -
Deoxyribose-phosphate aldolase | 2-Deoxy-D-ribose 5-phosphate → Acetaldehyde + Glyceraldehyde 3-phosphate | cytosol | 4.1.2.4 | deoC | -
Uridine hydrolase | H2O + Uridine → D-Ribose + Uracil | cytosol | 3.2.2.3 | NQ498_RS04990 | -
Xylose isomerase | D-Xylose ⇌ D-Xylulose | cytosol | 5.3.1.5 | - | -
Xylulokinase | ATP + D-Xylulose → ADP + H+ + D-Xylulose 5-phosphate | cytosol | 2.7.1.17 | - | -
Glycerol-3-phosphatase | Glycerol 3-phosphate + H2O → Glycerol + Phosphate | cytosol | 3.1.3.21 | NQ498_RS07070 or WP_006720401.1 | -
Glycerol dehydrogenase | Glycerol + Nicotinamide adenine dinucleotide → Dihydroxyacetone + H+ + Nicotinamide adenine dinucleotide - reduced | cytosol | 1.1.1.6 | NQ498_RS09675 | -
Glycerol kinase | ATP + Glycerol → ADP + Glycerol 3-phosphate + H+ | cytosol | 2.7.1.30 | NQ498_RS04880 or glpK | -

Genes: NQ498_RS07440, NQ498_RS00745, murQ, NQ498_RS04990, nagA, adhE, NQ498_RS08965, NQ498_RS07485, WP_006721672.1, NQ498_RS00645, arcA, WP_006720512.1, NQ498_RS03155, deoC, NQ498_RS07070, WP_006720401.1, NQ498_RS09170, WP_040361232.1, agaS, nagB, NQ498_RS05355, NQ498_RS09675, NQ498_RS04880, glpK, WP_006719693.1, NQ498_RS01260, NQ498_RS06850, WP_006721892.1, fucO, NQ498_RS01420, NQ498_RS07080, NQ498_RS06050, pflB, pflA, NQ498_RS05465, glmM, NQ498_RS07620, NQ498_RS02930, gpmI, NQ498_RS03845, NQ498_RS07200, WP_006719713.1, pta, galE, NQ498_RS02405